Porphyrin and chlorophyll metabolism in Acinetobacter baumannii (strain ATCC 17978 / NCDC KC 755)
Subsystem of Path2Models BMID000000141478, a genome-scale metabolic model of Acinetobacter baumannii (strain ATCC 17978 / NCDC KC 755). It holds 30 reactions and 33 genes.
The model assigns no subsystems; reactions are grouped by the KEGG pathway of their KEGG reaction, so a group may be only a fragment of its pathway. Arrows are two-way because the pipeline did not curate directions.

1. protoheme IX farnesyltransferase (MNXR55622_i), EC 2.5.1.-
   H2O + heme b + Farnesyl diphosphate <=> diphosphate(3-) + ferroheme o  (intracellular)
   Genes: A1S_2170 or MetaCyc_GI0Q_2158_MONOMER

2. L-glutamate:tRNA(Glu) ligase (AMP-forming) (MNXR48752_i), EC 6.1.1.17, 6.1.1.24
   ATP + L-glutamate + tRNA(Glu) <=> diphosphate(3-) + AMP + L-glutamyl-tRNA(Glu)  (intracellular)
   Genes: A1S_3210 or MetaCyc_GI0Q_241_MONOMER or MetaCyc_GI0Q_3198_MONOMER or MetaCyc_GI0Q_3199_MONOMER

3. L-glutamate-semialdehyde: NADP+ oxidoreductase(L-glutamyl-tRNA(Glu)-forming) (MNXR48203_i), EC 1.2.1.70
   H(+) + NADPH + L-glutamyl-tRNA(Glu) <=> (S)-4-amino-5-oxopentanoic acid zwitterion + NADP(+) + tRNA(Glu)  (intracellular)
   Genes: A1S_0837 or MetaCyc_GI0Q_825_MONOMER

4. (S)-4-Amino-5-oxopentanoate 4,5-aminomutase (MNXR2422_i), EC 5.4.3.8
   5-aminolevulinate <=> (S)-4-amino-5-oxopentanoic acid zwitterion  (intracellular)
   Genes: A1S_2464 or MetaCyc_GI0Q_2452_MONOMER

5. R05222 (MNXR356_i), EC 2.7.7.62
   H(+) + GTP + adenosylcobinamide phosphate(1-) <=> diphosphate(3-) + adenosylcobinamide-GDP  (intracellular)
   Genes: A1S_1659 or MetaCyc_GI0Q_1647_MONOMER

6. R05223 (MNXR496_i), EC 2.7.8.26
   H(+) + GMP(3-) + adenosylcobalamin <=> adenosylcobinamide-GDP + alpha-ribazole  (intracellular)
   Genes: A1S_1663 or MetaCyc_GI0Q_1651_MONOMER

7. R04594 (MNXR4671_i), EC 3.1.3.73
   alpha-ribazole + phosphate <=> alpha-ribazole 5'-phosphate(2-) + H2O  (intracellular)
   Genes: A1S_1661

8. Nicotinate-nucleotide:dimethylbenzimidazole phospho-D-ribosyltransferase (MNXR3837_i), EC 2.4.2.21
   H(+) + alpha-ribazole 5'-phosphate(2-) + nicotinate <=> 5,6-dimethylbenzimidazole + nicotinate beta-D-ribonucleotide  (intracellular)
   Genes: A1S_1660 or MetaCyc_GI0Q_1648_MONOMER

9. protoheme ferro-lyase (protoporphyrin-forming) (MNXR55401_i), EC 4.99.1.1
   2 H(+) + heme b <=> Fe(2+) + Protoporphyrin  (intracellular)
   Genes: A1S_0382 or MetaCyc_GI0Q_371_MONOMER

10. S-Adenosyl-L-methionine:uroporphyrin-III C-methyltransferase (MNXR55914_i), EC 4.99.1.4
   H(+) + 2 H(+) + siroheme <=> Fe(2+) + sirohydrochlorin  (intracellular)
   Genes: A1S_2697

11. S-Adenosyl-L-methionine:uroporphyrin-III C-methyltransferase (MNXR32398_i), EC 1.3.1.76, 2.1.1.107
   H(+) + NADH(2-) + sirohydrochlorin <=> NAD(+) + dihydrosirohydrochlorin  (intracellular)
   Genes: A1S_2697

12. S-adenosyl-L-methionine:uroporphyrin-III C-methyltransferase (MNXR32574_i), EC 2.1.1.107
   H(+) + 2 S-adenosyl-L-homocysteine + dihydrosirohydrochlorin <=> 2 S-adenosyl-L-methionine + uroporphyrinogen III(8-)  (intracellular)
   Genes: A1S_2697

13. coproporphyrinogen-III:S-adenosyl-L-methionine oxidoreductase(decarboxylating) (MNXR1273_i), EC 1.3.99.22
   2 CO(2) + 2 5'-deoxyadenosine + protoporphyrinogen(2-) + 2 L-methionine zwitterion <=> 2 S-adenosyl-L-methionine + coproporphyrinogen III(4-)  (intracellular)
   Genes: A1S_0397 or A1S_3108 or MetaCyc_GI0Q_386_MONOMER

14. S-adenosyl-L-methionine:precorrin-4 C11 methyltransferase (MNXR4113_i), EC 2.1.1.133
   H(+) + precorrin-5(8-) + S-adenosyl-L-homocysteine <=> precorrin-4(8-) + S-adenosyl-L-methionine  (intracellular)
   Genes: MetaCyc_GI0Q_2685_MONOMER

15. Coproporphyrinogen:oxygen oxidoreductase(decarboxylating) (MNXR1272_i), EC 1.3.3.3
   2 H(+) + dioxygen + coproporphyrinogen III(4-) <=> 2 CO(2) + 2 H2O + protoporphyrinogen(2-)  (intracellular)
   Genes: A1S_3108 or A1S_0397 or MetaCyc_GI0Q_3101_MONOMER

16. Uroporphyrinogen-III carboxy-lyase (MNXR5288_i), EC 4.1.1.37
   4 H(+) + uroporphyrinogen III(8-) <=> 4 CO(2) + coproporphyrinogen III(4-)  (intracellular)
   Genes: A1S_2370 or MetaCyc_GI0Q_2358_MONOMER

17. Uroporphyrinogen I carboxy-lyase (MNXR5289_i), EC 4.1.1.37
   4 H(+) + uroporphyrinogen I <=> 4 CO(2) + coproporphyrinogen I  (intracellular)
   Genes: A1S_2370 or MetaCyc_GI0Q_2358_MONOMER

18. protoporphyrinogen-IX:oxygen oxidoreductase (MNXR56673_i), EC 1.3.3.4
   3 hydrogen peroxide + Protoporphyrin <=> protoporphyrinogen(2-) + 3 dioxygen  (intracellular)

19. Hydroxymethylbilane hydro-lyase(cyclizing) (MNXR5287_i), EC 4.2.1.75
   H2O + uroporphyrinogen III(8-) <=> preuroporphyrinogen(8-)  (intracellular)
   Genes: A1S_0263

20. porphobilinogen:(4-[2-carboxyethyl]-3-[carboxymethyl]pyrrol-2-yl)methyltransferase (hydrolysing) (MNXR2980_i), EC 2.5.1.61, 4.2.1.24, 4.3.1.8
   H2O + 4 porphobilinogen(1-) <=> 4 NH4(+) + preuroporphyrinogen(8-)  (intracellular)
   Genes: A1S_0262

21. 5-aminolevulinate hydro-lyase (adding 5-aminolevulinate and cyclizing; porphobilinogen-forming) (MNXR4380_i), EC 4.2.1.24
   H(+) + 2 H2O + porphobilinogen(1-) <=> 2 5-aminolevulinate  (intracellular)
   Genes: A1S_0906 or MetaCyc_GI0Q_894_MONOMER

22. ATP:cob(I)yrinic acid-a,c-diamide Cobeta-adenosyltransferase (MNXR55175_i), EC 2.5.1.17
   H(+) + ATP + Cob(I)yrinate a,c diamide <=> adenosylcob(III)yrinate a,c-diamide + triphosphate(4-)  (intracellular)
   Genes: A1S_2878

23. R05225 (MNXR36170_i), EC 6.3.5.10
   4 H(+) + 4 ADP + adenosylcobyrate + 4 L-glutamate + 4 phosphate <=> adenosylcob(III)yrinate a,c-diamide + 4 H2O + 4 ATP + 4 L-glutamine zwitterion  (intracellular)

24. R05224 (MNXR36169_i), EC 6.3.5.9
   2 H2O + 2 ATP + 2 L-glutamine zwitterion + hydrogenobyrinate <=> 2 H(+) + 2 ADP + 2 L-glutamate + 2 phosphate + hydrogenobyrinate a,c-diamide  (intracellular)
   Genes: MetaCyc_GI0Q_1519_MONOMER

25. hydrogenobyrinic-acid-a,c-diamide:cobalt cobalt-ligase (ADP-forming) (MNXR55153_i), EC 6.6.1.2
   H2O + ATP + Co(2+) + hydrogenobyrinate a,c-diamide <=> 3 H(+) + ADP + phosphate + cob(II)yrinic acid a,c diamide(4-)  (intracellular)

26. ATP:cobinamide Cobeta-adenosyltransferase (MNXR1053_i), EC 2.5.1.17
   H(+) + cob(I)inamide + ATP <=> triphosphate(4-) + adenosylcobinamide  (intracellular)
   Genes: A1S_2878

27. R05221 (MNXR495_i), EC 2.7.1.156
   H(+) + ADP + adenosylcobinamide phosphate(1-) <=> ATP + adenosylcobinamide  (intracellular)
   Genes: A1S_1659

28. R06558 (MNXR60183_i), EC 2.7.1.156
   H(+) + GTP + adenosylcobinamide <=> H(+) + GDP(2-) + adenosylcobinamide phosphate(1-)  (intracellular)
   Genes: A1S_1659

29. adenosylcobyric acid:(R)-1-aminopropan-2-yl phosphate ligase (MNXR469_i), EC 6.3.1.10
   H(+) + ADP + adenosylcobinamide phosphate(1-) + phosphate <=> (R)-1-ammoniopropan-2-yl phosphate(1-) + ATP + adenosylcobyrate  (intracellular)

30. Precorrin 8X 11,12-methylmutase (MNXR32101_i), EC 5.4.1.2
   H(+) + precorrin-8X(7-) <=> hydrogenobyrinate  (intracellular)